Organism: Homo sapiens
Category: Metabolic

## Description
A triglyceride (TG, triacylglycerol, TAG, or triacylglyceride) is an ester derived from glycerol and three fatty acids. Triglycerides are the main constituents of body fat in humans and other animals, as well as vegetable fat. They are also present in the blood to enable the bidirectional transference of adipose fat and blood glucose from the liver, and are a major component of human skin oils. (Wikipedia) De novo biosynthesis of triglycerides is also known as the phosphatidic acid pathway, and it is mainly associated with the liver and adipose tissue. All membrane-localized enzymes are coloured dark green in the image. First, dihydroxyacetone phosphate (or glycerone phosphate) from glycolysis is used by the cytosolic enzyme glycerol-3-phosphate dehydrogenase [NAD(+)] to synthesize sn-glycerol 3-phosphate. Second, the mitochondrial outer membrane enzyme glycerol-3-phosphate acyltransferase esterifies an acyl-group to the sn-1 position of sn-glycerol 3-phosphate to form 1-acyl-sn-glycerol 3-phosphate (lysophosphatidic acid or LPA). The next three steps are localized to the endoplasmic reticulum membrane. The enzyme 1-acyl-sn-glycerol-3-phosphate acyltransferase converts LPA into phosphatidic acid (1,2-diacyl-sn-glycerol 3-phosphate) by esterifying an acyl-group to the sn-2 position of the glycerol backbone. Next, magnesium-dependent phosphatidate phosphatase catalyzes the conversion of phosphatidic acid into diacylglycerol. Last, the enzyme diacylglycerol O-acyltransferase synthesizes triacylglycerol from diacylglycerol and a fatty acyl-CoA.

## Proteins
Glycerol-3-phosphate acyltransferase 1, mitochondrial (GPAM, Q9HCL2); Glycerol-3-phosphate dehydrogenase [NAD(+)], cytoplasmic (GPD1, P21695); 1-acyl-sn-glycerol-3-phosphate acyltransferase alpha (AGPAT1, Q99943); Diacylglycerol O-acyltransferase 1 (DGAT1, O75907); Phosphatidate phosphatase LPIN1 (LPIN1, Q14693)

## Metabolites
Anteisoheneicosanoyl-CoA; Coenzyme A; DG(i-20:0/14:0/0:0); Dihydroxyacetone phosphate; Glycerol 3-phosphate; Hydrogen Ion; Isoeicosanoyl-CoA; LPA(i-20:0/0:0); NAD; NADH; PA(i-20:0/14:0); Phosphate; TG(i-20:0/14:0/a-21:0); Tetradecanoyl-CoA; Water

## Reactions and transport
1. NADH + Dihydroxyacetone phosphate + Hydrogen Ion => NAD + Glycerol 3-phosphate; catalysed by Glycerol-3-phosphate dehydrogenase [NAD(+)], cytoplasmic (GPD1)
2. Isoeicosanoyl-CoA + Glycerol 3-phosphate => Coenzyme A + LPA(i-20:0/0:0); catalysed by Glycerol-3-phosphate acyltransferase 1, mitochondrial (GPAM)
3. LPA(i-20:0/0:0) + Tetradecanoyl-CoA => Coenzyme A + PA(i-20:0/14:0); catalysed by 1-acyl-sn-glycerol-3-phosphate acyltransferase alpha (AGPAT1)
4. Water + PA(i-20:0/14:0) => DG(i-20:0/14:0/0:0) + Phosphate; catalysed by Phosphatidate phosphatase LPIN1 (LPIN1)
5. DG(i-20:0/14:0/0:0) + Anteisoheneicosanoyl-CoA => Coenzyme A + TG(i-20:0/14:0/a-21:0); catalysed by Diacylglycerol O-acyltransferase 1 (DGAT1)

## Linked pathways
Glycolysis via Dihydroxyacetone phosphate

## References
PMID 18238778, PMID 21873652, PMID 16214399, PMID 8944226, PMID 24549054, PMID 7772607, PMID 14702039, PMID 17974005

Pathway: De Novo Triacylglycerol Biosynthesis TG(i-20:0/14:0/a-21:0) (SMP0039940, PW040844)